One subsystem of Model Exported from COBRA Toolbox (emilpaulitz/PCM), a genome-scale metabolic model of an organism or community that the file does not name: 6 reactions and 2 genes.

1. pyridoxine:NADP+ 4-oxidoreductase, EC 1.1.1.65
   NADP+ + Pyridoxine ⇌ NADPH + H+, proton + Pyridoxal  (chloroplast)
   Genes: At5g53580
   Note: Imported from aragem model, gpr from Uniprot

2. pyridoxamine-5'-phosphate:oxygen oxidoreductase (deaminating), EC 1.4.3.5
   H2O, water + O2, oxygen + H+, proton + Pyridoxamine phosphate → Ammonia + Hydrogen peroxide + Pyridoxal phosphate  (chloroplast)
   Genes: At5g49970
   Note: Imported from aragem model, gpr from Uniprot

3. ATP:pyridoxal 5'-phosphotransferase, EC 2.7.1.35
   Adenosine 5-triphosphate + H+, proton + Pyridoxal → Adenosine 5-diphosphate + Pyridoxal phosphate  (chloroplast)
   Note: Imported from aragem model, gpr from Uniprot

4. ATP:pyridoxine 5'-phosphotransferase, EC 2.7.1.35
   Adenosine 5-triphosphate + H+, proton + Pyridoxine → Adenosine 5-diphosphate + Pyridoxine phosphate  (chloroplast)
   Note: Imported from aragem model, gpr from Uniprot

5. pyridoxine 5'-phosphate:oxygen oxidoreductase, EC 1.4.3.5
   O2, oxygen + Pyridoxine phosphate → Hydrogen peroxide + Pyridoxal phosphate  (chloroplast)
   Genes: At5g49970
   Note: Imported from aragem model, gpr from Uniprot

6. ATP:pyridoxal 5'-phosphotransferase, EC 2.7.1.35
   Adenosine 5-triphosphate + H+, proton + Pyridoxamine → Adenosine 5-diphosphate + Pyridoxamine phosphate  (chloroplast)
   Note: Imported from aragem model, gpr from Uniprot

Genes: At5g49970, At5g53580

Subsystem: MetaCyc:pyridoxal 5'-phosphate salvage I